AGORA 1.03 Enterococcus caccae ATCC BAA-1240: Pyrimidine synthesis
Organism: Enterococcus caccae ATCC BAA-1240
24 reactions and 18 genes.

- 2 ATP + L-glutamine + H2O + Bicarbonate -> 2 ADP + Carbamoyl phosphate + L-glutamate(1-) + 2 H+ + phosphate in the cytosol. Carbamoyl-Phosphate Synthase (Glutamine-Hydrolysing) (EC 6.3.5.5), encoded by 1158612.3.peg.2267 or 1158612.3.peg.2268.
- L-aspartate(1-) + Carbamoyl phosphate -> N-Carbamoyl-L-aspartate + H+ + phosphate in the cytosol. aspartate carbamoyltransferase (EC 2.1.3.2), encoded by 1158612.3.peg.2265.
- (S)-dihydroorotate + H2O <-> N-Carbamoyl-L-aspartate + H+ in the cytosol. Dihydroorotase (EC 3.5.2.3), encoded by 1158612.3.peg.2266.
- ATP + L-glutamine + H2O + UTP -> ADP + CTP + L-glutamate(1-) + 2 H+ + phosphate in the cytosol. CTP Synthase (Glutamine) (EC 6.3.4.2), encoded by 1158612.3.peg.2201.
- (S)-dihydroorotate + Ubiquinone-8 -> Orotate + Ubiquinol-8 in the cytosol. dihydoorotic acid dehydrogenase (quinone8), encoded by 1158612.3.peg.2269 or 1158612.3.peg.2270 or 1158612.3.peg.2800.
- Orotate + 5-Phospho-alpha-D-ribose 1-diphosphate -> Orotidine 5-phosphate + Diphosphate in the cytosol. Orotidine-5-phosphate pyrophosphate phosphoribosyltransferase, encoded by 1158612.3.peg.2272.
- H+ + Orotidine 5-phosphate -> CO2 + UMP in the cytosol. Orotidine-5-Phosphate Decarboxylase (EC 4.1.1.23), encoded by 1158612.3.peg.2271.
- (S)-dihydroorotate + Menaquinone 8 -> Menaquinol 8 + Orotate in the cytosol. dihydroorotic acid (menaquinone-8), encoded by 1158612.3.peg.2269 or 1158612.3.peg.2270 or 1158612.3.peg.2800.
- GTP + Thymidine -> dTMP + GDP + H+ in the cytosol. thymidine kinase GTPThymidine, no gene assigned.
- ATP + Uridine -> ADP + H+ + UMP in the cytosol. Uridine Kinase (ATP:Uridine) (EC 2.7.1.213, 2.7.1.48), encoded by g.30368.CDS.1959.
- Cytidine + dCTP -> CMP + dCDP + H+ in the cytosol. cytidine kinase (dCTP:Cytidine), encoded by g.30368.CDS.1959.
- Cytidine + dUTP -> CMP + dUDP + H+ in the cytosol. cytidine kinase (dUTP:Cytidine), encoded by g.30368.CDS.1959.
- Cytidine + dATP -> CMP + dADP + H+ in the cytosol. cytidine kinase (dATP:Cytidine), encoded by g.30368.CDS.1959.
- Cytidine + dGTP -> CMP + dGDP + H+ in the cytosol. cytidine kinase (dGTP:Cytidine), encoded by g.30368.CDS.1959.
- Cytidine + dTTP -> CMP + dTDP + H+ in the cytosol. cytidine kinase (dTTP:Cytidine), encoded by g.30368.CDS.1959.
- GTP + Uridine -> GDP + H+ + UMP in the cytosol. uridine kinase (GTP:Uridine) (EC 2.7.1.48), encoded by g.30368.CDS.1959.
- ITP(3-) + Uridine -> H+ + IDP(3-) + UMP in the cytosol. Urik3 (EC 2.7.1.48), encoded by g.30368.CDS.1959.
- Uridine + UTP -> H+ + UDP + UMP in the cytosol. uridine kinase (UTP:Uridine), encoded by g.30368.CDS.1959.
- dCTP + Uridine -> dCDP + H+ + UMP in the cytosol. uridine kinase (dCTP:Uridine), encoded by g.30368.CDS.1959.
- dUTP + Uridine -> dUDP + H+ + UMP in the cytosol. uridine kinase (dUTP:Uridine), encoded by g.30368.CDS.1959.
- dATP + Uridine -> dADP + H+ + UMP in the cytosol. uridine kinase (dATP:Uridine), encoded by g.30368.CDS.1959.
- dGTP + Uridine -> dGDP + H+ + UMP in the cytosol. uridine kinase (dGTP:Uridine), encoded by g.30368.CDS.1959.
- dTTP + Uridine -> dTDP + H+ + UMP in the cytosol. uridine kinase (dTTP:Uridine), encoded by g.30368.CDS.1959.
- alpha-D-Ribose 5-phosphate + uracil <-> H2O + Pseudouridine 5-phosphate in the cytosol. yUMP synthetase, encoded by (g.30368.CDS.2036 and (g.30368.CDS.2535 or g.30368.CDS.2797)) or unknown genes and g.30368.CDS.1057 and (g.30368.CDS.1359 or g.30368.CDS.2901) and g.30368.CDS.502 and unknown gene).